Phospholipid Biosynthesis CL(10:0/19:1(9Z)/10:0/19:1(9Z)) (SMP0560439)

Organism: Campylobacter showae CSUNSWCD
Category: Metabolite Pathway / Metabolic
Propagated by homology from SMP0001778

Description
Phospholipids are membrane components in E. coli. The major phospholipids of E. coli are phosphatidylethanolamine, phosphatidylglycerol, and cardiolipin. All phospholipids contain sn-glycerol-3-phosphate esterified with fatty acids at the sn-1 and sn-2 positions. The reaction starts from a glycerone phosphate (dihydroxyacetone phosphate) produced in glycolysis. The glycerone phosphate is transformed into an sn-glycerol 3-phosphate (glycerol 3 phosphate) by NADPH-driven glycerol-3-phosphate dehydrogenase. sn-Glycerol 3-phosphate is transformed to a 1-acyl-sn-glycerol 3-phosphate (lysophosphatidic acid). This can be achieved by an sn-glycerol-3-phosphate acyltransferase that interacts either with a long-chain acyl-CoA or with an acyl-[acp]. The 1-acyl-sn-glycerol 3-phosphate is transformed into a 1,2-diacyl-sn-glycerol 3-phosphate (phosphatidic acid) through a 1-acylglycerol-3-phosphate O-acyltransferase. This compound is then converted into a CPD-diacylglycerol through a CTP phosphatidate cytididyltransferase. CPD-diacylglycerol can be transformed either into an L-1-phosphatidylserine or an L-1-phosphatidylglycerol-phosphate through a phosphatidylserine synthase or a phosphatidylglycerophosphate synthase, respectively. The L-1-phosphatidylserine transforms into L-1-phosphatidylethanolamine through a phosphatidylserine decarboxylase. On the other hand, L-1-phosphatidylglycerol-phosphate gets transformed into an L-1-phosphatidyl-glycerol through a phosphatidylglycerophosphatase. These 2 products combine to produce a cardiolipin and an ethanolamine. The L-1 phosphatidyl-glycerol can also interact with cardiolipin synthase resulting in a glycerol and a cardiolipin.